One subsystem of Path2Models BMID000000140256, a genome-scale metabolic model of Streptococcus agalactiae serotype Ia (strain ATCC 27591 / A909 / CDC SS700): 15 reactions and 9 genes.
The model assigns no subsystems; reactions are grouped by the KEGG pathway of their KEGG reaction, so a group may be only a fragment of its pathway. Arrows are two-way because the pipeline did not curate directions.

1. L-Isoleucine:oxygen oxidoreductase (deaminating), EC 1.4.3.2
   H2O + L-isoleucine zwitterion + dioxygen <=> NH4(+) + hydrogen peroxide + (S)-3-methyl-2-oxovalerate  (intracellular)
   Genes: SAK_1241

2. L-Isoleucine:2-oxoglutarate aminotransferase, EC 2.6.1.42, 2.6.1.67
   2-oxoglutarate + L-isoleucine zwitterion <=> (S)-3-methyl-2-oxovalerate + L-glutamate  (intracellular)
   Genes: SAK_1241 or MetaCyc_GHD7_1242_MONOMER

3. R07603, EC 1.2.4.4
   2 H(+) + (S)-3-methyl-2-oxovalerate + Thiamine diphosphate <=> CO(2) + 2-Methyl-1-hydroxybutyl-TPP  (intracellular)
   Genes: SAK_1004

4. R07604, EC 1.2.4.4
   H(+) + [Dihydrolipoyllysine-residue (2-methylpropanoyl)transferase] S-(2-methylbutanoyl)dihydrolipoyllysine + Thiamine diphosphate <=> 2-Methyl-1-hydroxybutyl-TPP + Enzyme N6-(lipoyl)lysine  (intracellular)
   Genes: SAK_1004

5. enzyme N6-(dihydrolipoyl)lysine:NAD+ oxidoreductase, EC 1.8.1.4
   H(+) + NADH(2-) + Enzyme N6-(lipoyl)lysine <=> dihydrolipoylprotein + NAD(+)  (intracellular)
   Genes: SAK_1004 or SAK_1001 or SAK_1002 or SAK_1003

6. (S)-2-methylbutanoyl-CoA:enzyme N6-(dihydrolipoyl)lysine S-(2-methylbutanoyl)transferase, EC 2.3.1.168
   dihydrolipoylprotein + 2-methylbutanoyl-CoA <=> CoA + [Dihydrolipoyllysine-residue (2-methylpropanoyl)transferase] S-(2-methylbutanoyl)dihydrolipoyllysine  (intracellular)
   Genes: SAK_1004

7. L-leucine:NAD+ oxidoreductase (deaminating), EC 1.4.1.9
   H(+) + NADH(2-) + NH4(+) + 4-methyl-2-oxopentanoate <=> L-leucine zwitterion + H2O + NAD(+)  (intracellular)
   Genes: SAK_1241

8. L-Leucine:2-oxoglutarate aminotransferase, EC 2.6.1.42, 2.6.1.6, 2.6.1.67
   4-methyl-2-oxopentanoate + L-glutamate <=> L-leucine zwitterion + 2-oxoglutarate  (intracellular)
   Genes: SAK_1241 or MetaCyc_GHD7_1242_MONOMER

9. L-Valine:2-oxoglutarate aminotransferase, EC 2.6.1.42, 2.6.1.6
   3-methyl-2-oxobutanoate + L-glutamate <=> L-valine zwitterion + 2-oxoglutarate  (intracellular)
   Genes: SAK_1241 or SAK_1688 or MetaCyc_GHD7_1242_MONOMER

10. L-3-amino-isobutanoate:2-oxoglutarate aminotransferase, EC 2.6.1.22
   2-oxoglutarate + (S)-3-aminoisobutyric acid zwitterion <=> L-glutamate + (S)-methylmalonate semialdehyde  (intracellular)

11. 3-Hydroxy-2-methylpropanoate:NAD+ oxidoreductase, EC 1.1.1.31, 1.1.1.35
   3-hydroxy-2-isobutyrate + NAD(+) <=> H(+) + NADH(2-) + (S)-methylmalonate semialdehyde  (intracellular)

12. L-Valine:NAD+ oxidoreductase(deaminating), EC 1.4.1.23, 1.4.1.9
   H(+) + NADH(2-) + NH4(+) + 3-methyl-2-oxobutanoate <=> L-valine zwitterion + H2O + NAD(+)  (intracellular)
   Genes: SAK_1241 or SAK_1688

13. Acetyl-CoA:acetyl-CoA C-acetyltransferase, EC 2.3.1.16, 2.3.1.9
   CoA + acetoacetyl-CoA(4-) <=> 2 acetyl-CoA(4-)  (intracellular)
   Genes: SAK_0568

14. acetyl-CoA:acetoacetyl-CoA C-acetyltransferase (thioester-hydrolysing, carboxymethyl-forming), EC 2.3.3.10, 4.1.3.5
   H(+) + CoA + (3S)-3-hydroxy-3-methylglutaryl-CoA(5-) <=> acetoacetyl-CoA(4-) + H2O + acetyl-CoA(4-)  (intracellular)
   Genes: SAK_1347

15. (S)-3-hydroxy-3-methylglutaryl-CoA acetoacetate-lyase (acetyl-CoA-forming), EC 4.1.3.4
   acetoacetate + acetyl-CoA(4-) <=> (3S)-3-hydroxy-3-methylglutaryl-CoA(5-)  (intracellular)

Genes: SAK_1004, SAK_1001, SAK_1002, SAK_1003, SAK_0568, SAK_1347, SAK_1241, SAK_1688, MetaCyc_GHD7_1242_MONOMER

Subsystem: Valine, leucine and isoleucine degradation